AGORA2 Escherichia coli HM46: Citric acid cycle
Organism: Escherichia coli HM46
26 reactions and 45 genes.

1. aconitase (half-reaction A, Citrate hydro-lyase), EC 4.2.1.3
   Citrate <-> cis-Aconitate + H2O  (cytosol)
   Genes: HM46_RS00435 or (HM46_RS09195 and HM46_RS09195)

2. aconitase (half-reaction B, Isocitrate hydro-lyase), EC 4.2.1.3
   cis-Aconitate + H2O <-> Isocitrate  (cytosol)
   Genes: HM46_RS00435 or (HM46_RS09195 and HM46_RS09195)

3. isocitrate dehydrogenase NAD irreversible
   Isocitrate + NAD+ -> 2-Oxoglutarate + CO2 + NADH  (cytosol)

4. 2-oxoglutarate dehydrogenase, EC 1.2.4.2
   2-Oxoglutarate + H+ + Thiamine diphosphate -> 3-Carboxy-1-hydroxypropyl-ThPP + CO2  (cytosol)
   Genes: 1308982.3.3887_11.peg or 1308982.3.3888_12.peg or 1308982.3.87_13.peg

5. 3-Carboxy-1-hydroxypropyl-ThPP:lipoamide, EC 1.2.4.2
   3-Carboxy-1-hydroxypropyl-ThPP + lipoamide <-> S-Succinyldihydrolipoamide + Thiamine diphosphate  (cytosol)
   Genes: 1308982.3.3887_11.peg or 1308982.3.3888_12.peg or 1308982.3.87_13.peg

6. Isocitrate Dehydrogenase (NADP), EC 1.1.1.42
   Isocitrate + NADP+ -> 2-Oxoglutarate + CO2 + NADPH  (cytosol)
   Genes: 1308982.3.1629_7.peg or 1308982.3.1687_7.peg

7. Isocitrate lyase, EC 4.1.3.1
   Isocitrate -> glyoxylate + Succinate  (cytosol)
   Genes: 1308982.3.2696_41.peg

8. succinate dehydrogenase
   FAD + Succinate -> FADH2 + Fumarate  (cytosol)

9. fumarate reductase, EC 1.3.99.1
   Fumarate + Menaquinol 8 -> Menaquinone 8 + Succinate  (cytosol)
   Genes: 1308982.3.2545_22.peg or 1308982.3.2547_24.peg or 1308982.3.2548_26.peg

10. Malate dehydrogenase (menaquinone 8 as acceptor), EC 1.1.5.4
   L-malate + Menaquinone 8 -> Menaquinol 8 + Oxaloacetate  (cytosol)
   Genes: 1308982.3.3354_40.peg

11. Malate Dehydrogenase, EC 1.1.1.299, 1.1.1.37
   L-malate + NAD+ <-> H+ + NADH + Oxaloacetate  (cytosol)
   Genes: 1308982.3.1143_38.peg or 1308982.3.3970_38.peg

12. ITP oxaloacetate carboxy lyase adding ITP phosphoenolpyruvate forming, irreversible
   ITP(3-) + Oxaloacetate -> CO2 + IDP(3-) + Phosphoenolpyruvate  (cytosol)
   Genes: HM46_RS19390

13. Oxaloacetate synthase, reversible, EC 2.3.3.1, 2.3.3.3, 4.1.3.7
   Citrate + CoA + H+ <-> Acetyl-CoA + H2O + Oxaloacetate  (cytosol)
   Genes: 1308982.3.3881.peg

14. phosphoenolpyruvate carboxykinase, EC 4.1.1.49
   ATP + Oxaloacetate -> ADP + CO2 + Phosphoenolpyruvate  (cytosol)
   Genes: HM46_RS14330

15. succinate dehydrogenase (irreversible) (menaquinone8)
   Menaquinone 8 + Succinate -> Fumarate + Menaquinol 8  (cytosol)
   Genes: 1308982.3.3883_29.peg or 1308982.3.3884_33.peg or 1308982.3.3885_27.peg or 1308982.3.4735_27.peg

16. fumarate reductase, EC 1.3.99.1
   2-Demethylmenaquinol 8 + Fumarate -> 2-Demethylmenaquinone 8 + Succinate  (cytosol)
   Genes: 1308982.3.2545_22.peg or 1308982.3.2547_24.peg or 1308982.3.2548_26.peg

17. succinate dehydrogenase (irreversible), EC 1.3.5.2
   Ubiquinone-8 + Succinate -> Fumarate + Ubiquinol-8  (cytosol)
   Genes: 1308982.3.3883_29.peg or 1308982.3.3884_33.peg or 1308982.3.3885_27.peg or 1308982.3.4735_27.peg

18. fumarate reductase, EC 1.3.99.1
   Fumarate + Ubiquinol-8 -> Ubiquinone-8 + Succinate  (cytosol)

19. succinyl-CoA synthetase (ADP-forming), EC 6.2.1.5
   ATP + CoA + Succinate <-> ADP + phosphate + Succinyl-CoA  (cytosol)
   Genes: 1308982.3.3889_21.peg or 1308982.3.3890_20.peg

20. succinyl-CoA:enzyme N6-(dihydrolipoyl)lysine S-succinyltransferase, irreversible
   dihydrolipoamide + Succinyl-CoA -> S-Succinyldihydrolipoamide + CoA  (cytosol)
   Genes: 1308982.3.3887_11.peg or 1308982.3.3888_12.peg or 1308982.3.87_13.peg

21. Fumarase, EC 4.2.1.2
   Fumarate + H2O <-> L-malate  (cytosol)
   Genes: 1308982.3.2101_34.peg or 1308982.3.2102_36.peg or 1308982.3.2562_36.peg or 1308982.3.2580_35.peg or 1308982.3.3894_37.peg or 1308982.3.3895_37.peg

22. (S)-Malate:FAD oxidoreductase, irreversible
   FAD + L-malate -> FADH2 + Oxaloacetate  (cytosol)
   Genes: WP_000758076.1 or HM46_RS16960

23. Malate dehydrogenase (ubiquinone 8 as acceptor), EC 1.1.5.4
   L-malate + Ubiquinone-8 -> Oxaloacetate + Ubiquinol-8  (cytosol)
   Genes: 1308982.3.3354_40.peg

24. malic enzyme (NAD), EC 1.1.1.38
   L-malate + NAD+ -> CO2 + NADH + Pyruvate  (cytosol)
   Genes: HM46_RS22110 or WP_000433462.1

25. Citrate Lyase, EC 4.1.3.6
   Citrate -> Acetate + Oxaloacetate  (cytosol)
   Genes: HM46_RS16140 or (WP_000192239.1 or HM46_RS16145) or HM46_RS16135

26. succinate dehyrdogenase, EC 1.3.99.1
   FADH2 + Ubiquinone-8 <-> FAD + Ubiquinol-8  (cytosol)
   Genes: ((HM46_RS12945 or HM46_RS19655) and (HM46_RS23970 or WP_000775538.1 or HM46_RS19650 or HM46_RS12940)) or HM46_RS19640 or HM46_RS19645

Genes: 1308982.3.3887_11.peg, 1308982.3.3888_12.peg, 1308982.3.87_13.peg, HM46_RS00435, HM46_RS09195, HM46_RS16140, WP_000192239.1, HM46_RS16145, HM46_RS16135, 1308982.3.2545_22.peg, 1308982.3.2547_24.peg, 1308982.3.2548_26.peg, 1308982.3.2101_34.peg, 1308982.3.2102_36.peg, 1308982.3.2562_36.peg, 1308982.3.2580_35.peg, 1308982.3.3894_37.peg, 1308982.3.3895_37.peg, 1308982.3.1629_7.peg, 1308982.3.1687_7.peg, 1308982.3.2696_41.peg, WP_000758076.1, HM46_RS16960, 1308982.3.1143_38.peg, 1308982.3.3970_38.peg, 1308982.3.3354_40.peg, HM46_RS22110, WP_000433462.1, HM46_RS19390, 1308982.3.3881.peg, HM46_RS14330, HM46_RS12945, HM46_RS19655, HM46_RS23970, WP_000775538.1, HM46_RS19650, HM46_RS12940, HM46_RS19640, HM46_RS19645, 1308982.3.3883_29.peg, 1308982.3.3884_33.peg, 1308982.3.3885_27.peg, 1308982.3.4735_27.peg, 1308982.3.3889_21.peg, 1308982.3.3890_20.peg